BiGGr 562_16323: Reactions with no subsystem (part 1 of 4)
Organism: Escherichia coli (genome 562.16323)
579 reactions and 252 genes.

- ADP alpha-D-glucoside(2-) → ADP(3-) + Glycogen + hydron in the cytosol. Glycogen synthase (ADPGlc), encoded by BPCIENNM_00444.
- Glycogen + phosphate → D-glucopyranose 1-phosphate(2-) in the cytosol. Glycogen phosphorylase, encoded by BPCIENNM_00445 or BPCIENNM_00458.
- Maltoheptaose + phosphate ⇌ D-glucopyranose 1-phosphate(2-) + Maltohexaose in the cytosol. Maltodextrin phosphorylase (maltoheptaose), encoded by BPCIENNM_00458.
- Maltohexaose + phosphate ⇌ D-glucopyranose 1-phosphate(2-) + Maltopentaose in the cytosol. Maltodextrin phosphorylase (maltohexaose), encoded by BPCIENNM_00458.
- H2O + Maltopentaose → D-glucopyranose + Maltotetraose in the cytosol. Maltodextrin glucosidase (maltopentaose), encoded by BPCIENNM_03955.
- H2O + Maltotetraose → D-glucopyranose + Maltotriose in the cytosol. Maltodextrin glucosidase (maltotetraose), encoded by BPCIENNM_03955.
- H2O + Maltotriose → D-glucopyranose + maltose in the cytosol. Maltodextrin glucosidase (maltotriose), encoded by BPCIENNM_03955.
- maltose + Maltopentaose → D-glucopyranose + Maltohexaose in the cytosol. Amylomaltase (maltopentaose), encoded by BPCIENNM_00459.
- H2O + Maltohexaose → D-glucopyranose + Maltopentaose in the cytosol. Maltodextrin glucosidase (maltohexaose), encoded by BPCIENNM_03955.
- Maltopentaose + phosphate ⇌ D-glucopyranose 1-phosphate(2-) + Maltotetraose in the cytosol. Maltodextrin phosphorylase (maltopentaose), encoded by BPCIENNM_00458.
- maltose + Maltotetraose → D-glucopyranose + Maltopentaose in the cytosol. Amylomaltase (maltotetraose), encoded by BPCIENNM_00459.
- maltose + Maltohexaose → D-glucopyranose + Maltoheptaose in the cytosol. Amylomaltase (maltohexaose), encoded by BPCIENNM_00459.
- H2O + Maltoheptaose → D-glucopyranose + Maltohexaose in the cytosol. Maltodextrin glucosidase (maltoheptaose), encoded by BPCIENNM_03955.
- maltose + Maltotriose → D-glucopyranose + Maltotetraose in the cytosol. Amylomaltase (maltotriose), encoded by BPCIENNM_00459.
- Glycogen → Branching glycogen in the cytosol. 1,4-alpha-glucan branching enzyme (glycogen -> bglycogen), encoded by BPCIENNM_00441.
- Branching glycogen + phosphate → D-glucopyranose 1-phosphate(2-) in the cytosol. Glycogen phosphorylase, encoded by BPCIENNM_00458 or BPCIENNM_00445.
- Branching glycogen → Glycogen in the cytosol. 1,4-alpha-glucan branching enzyme (glycogen -> bglycogen), encoded by BPCIENNM_00442.
- 0.000223 (6R)-10-formyltetrahydrofolate(2-) [cytosol] + 0.000223 2-demethylmenaquinol-8 [cytosol] + 2.5e-05 di-mu-sulfido-diiron(2+) [cytosol] + 0.000248 tetra-mu3-sulfido-tetrairon(2+) [cytosol] + 0.000223 5-Methyltetrahydrofolate [cytosol] + 0.000279 acetyl-CoA(4-) [cytosol] + 0.000223 cobamamide [cytosol] + 0.499149 L-alanine [cytosol] + 0.000223 (S)-S-adenosyl-L-methionine [cytosol] + 0.28742 L-argininium(1+) [cytosol] + 0.234232 L-asparagine [cytosol] + 0.234232 L-aspartate(1-) [cytosol] + 75.5522 ATP(4-) [cytosol] + 2e-06 biotinate [cytosol] + 0.004952 calcium(2+) [cytosol] + 0.000223 chorismate(2-) [cytosol] + 0.004952 chloride [cytosol] + 0.002944 Cardiolipin (tetrahexadecanoyl, n-C16:0) [periplasm] + 0.00229 Cardiolipin (tetrahexadec-9-enoyl, n-C16:1) [periplasm] + 0.00118 Cardiolipin (tetraoctadec-11-enoyl, n-C18:1) [periplasm] + 0.000168 coenzyme A(4-) [cytosol] + 2.4e-05 cobalt(2+) [cytosol] + 0.008151 Core oligosaccharide lipid A [extracellular space] + 0.129799 CTP(4-) [cytosol] + 0.000674 copper(2+) [cytosol] + 0.088988 L-cysteine zwitterion [cytosol] + 0.024805 dATP(4-) [cytosol] + 0.025612 dCTP(4-) [cytosol] + 0.025612 dGTP(4-) [cytosol] + 0.024805 dTTP(4-) [cytosol] + 0.000223 enterobactin [cytosol] + 0.000223 FAD [cytosol] + 0.006388 iron(2+) [cytosol] + 0.007428 iron(3+) [cytosol] + 0.255712 L-glutamine [cytosol] + 0.255712 L-glutamate(1-) [cytosol] + 0.595297 glycine [cytosol] + 0.154187 Glycogen [cytosol] + 0.000223 glutathionate(1-) [cytosol] + 0.209121 GTP(4-) [cytosol] + 70.0288 H2O [cytosol] + 0.000223 ferroheme o(2-) [cytosol] + 0.092056 L-histidine zwitterion [cytosol] + 0.282306 L-isoleucine zwitterion [cytosol] + 0.18569 potassium(1+) [cytosol] + 0.437778 L-leucine zwitterion [cytosol] + 3e-06 Lipoate (protein bound) [cytosol] + 0.333448 L-lysinium(1+) [cytosol] + 3.1e-05 malonyl-CoA(5-) [cytosol] + 0.149336 L-methionine [cytosol] + 0.008253 magnesium(2+) [cytosol] + 0.000223 (6R)-5,10-methylenetetrahydrofolate(2-) [cytosol] + 0.000658 manganese(2+) [cytosol] + 7e-06 molybdate [cytosol] + 7e-06 Molybdopterin cytosine dinucleotide [cytosol] + 7e-06 Molybdopterin guanine dinucleotide [cytosol] + 0.000223 menaquinol-8 [cytosol] + 0.001345 Two linked disacharide tripeptide murein units (uncrosslinked, middle of chain) [periplasm] + 0.000605 Two disacharide linked murein units, tripeptide crosslinked tetrapeptide (A2pm->D-ala) (middle of chain) [periplasm] + 0.005381 Two linked disacharide tetrapeptide murein units (uncrosslinked, middle of chain) [periplasm] + 0.005448 Two disacharide linked murein units, tetrapeptide corsslinked tetrapeptide (A2pm->D-ala) (middle of chain) [periplasm] + 0.000673 Three disacharide linked murein units (tetrapeptide crosslinked tetrapeptide (A2pm->D-ala) & tetrapeptide corsslinked tetrapeptide (A2pm->D-ala)) (middle of chain) [periplasm] + 0.001787 NAD(1-) [cytosol] + 4.5e-05 NADH(2-) [cytosol] + 0.000112 NADP(3-) [cytosol] + 0.000335 NADPH(4-) [cytosol] + 0.012379 ammonium [cytosol] + 0.000307 nickel(2+) [cytosol] + 0.044164 1,2-dihexadecanoyl-sn-glycero-3-phosphoethanolamine zwitterion [periplasm] + 0.03435 Phosphatidylethanolamine (dihexadec-9enoyl, n-C16:1) [periplasm] + 0.017704 Phosphatidylethanolamine (dioctadec-11-enoyl, n-C18:1) [periplasm] + 0.010599 Phosphatidylglycerol (dihexadecanoyl, n-C16:0) [periplasm] + 0.008244 Phosphatidylglycerol (dihexadec-9-enoyl, n-C16:1) [periplasm] + 0.004249 Phosphatidylglycerol (dioctadec-11-enoyl, n-C18:1) [periplasm] + 0.180021 L-phenylalanine zwitterion [cytosol] + 0.000223 ferroheme b(2-) [cytosol] + 0.214798 L-proline [cytosol] + 0.03327 1,4-butanediammonium [cytosol] + 0.000223 pyridoxal 5'-phosphate(2-) [cytosol] + 0.000223 ubiquinol-8 [cytosol] + 0.000223 riboflavin [cytosol] + 0.209684 L-serine [cytosol] + 0.000223 siroheme(8-) [cytosol] + 0.004126 sulfate [cytosol] + 0.006744 spermidine(3+) [cytosol] + 9.8e-05 succinyl-CoA(5-) [cytosol] + 0.000223 (6S)-5,6,7,8-tetrahydrofolate(2-) [cytosol] + 0.000223 thiamine(1+) diphosphate(3-) [cytosol] + 0.246506 L-threonine zwitterion [cytosol] + 0.055234 L-tryptophan zwitterion [cytosol] + 0.133993 L-tyrosine [cytosol] + 5.5e-05 ditrans,polycis-undecaprenyl diphosphate(3-) [cytosol] + 0.140101 UTP(4-) [cytosol] + 0.411184 L-valine zwitterion [cytosol] + 0.000324 zinc(2+) [cytosol] → 75.3772 ADP(3-) [cytosol] + 75.3772 hydron [cytosol] + 75.3732 phosphate [cytosol] + 0.749831 diphosphate(3-) [cytosol]. Biomass reaction, no gene assigned.
- ADP(3-) + Reduced thioredoxin → dADP(3-) + H2O + Oxidized thioredoxin in the cytosol. Ribonucleoside-diphosphate reductase (ADP), encoded by (BPCIENNM_01377 and BPCIENNM_01765 and BPCIENNM_01764) or (BPCIENNM_00148 and BPCIENNM_01765 and BPCIENNM_01764).
- hydron + NADPH(4-) + Oxidized thioredoxin → NADP(3-) + Reduced thioredoxin in the cytosol. Thioredoxin reductase (NADPH), encoded by (BPCIENNM_03401 and BPCIENNM_00148) or (BPCIENNM_01377 and BPCIENNM_03401).
- CDP(3-) + Reduced thioredoxin → dCDP(3-) + H2O + Oxidized thioredoxin in the cytosol. Ribonucleoside-diphosphate reductase (CDP), encoded by (BPCIENNM_00148 and BPCIENNM_01765 and BPCIENNM_01764) or (BPCIENNM_01377 and BPCIENNM_01765 and BPCIENNM_01764).
- Reduced thioredoxin + UDP(3-) → dUDP(3-) + H2O + Oxidized thioredoxin in the cytosol. Ribonucleoside-diphosphate reductase (UDP), encoded by (BPCIENNM_00148 and BPCIENNM_01765 and BPCIENNM_01764) or (BPCIENNM_01765 and BPCIENNM_01764 and BPCIENNM_01377).
- 3'-phosphonato-5'-adenylyl sulfate(4-) + Reduced thioredoxin → 2 hydron + adenosine 3',5'-bismonophosphate(4-) + sulfite + Oxidized thioredoxin in the cytosol. Phosphoadenylyl-sulfate reductase (thioredoxin), encoded by (BPCIENNM_01377 and BPCIENNM_01223) or (BPCIENNM_00148 and BPCIENNM_01223).
- ATP(4-) + FMN + hydron → FAD + diphosphate(3-) in the cytosol. FMN adenylyltransferase, encoded by BPCIENNM_04340.
- L-Glutamyl-tRNA(Glu) + hydron + NADPH(4-) → (S)-4-amino-5-oxopentanoic acid + NADP(3-) + TRNA (Glu) in the cytosol. Glutamyl-tRNA reductase, encoded by BPCIENNM_03043.
- ATP(4-) + L-glutamate(1-) + TRNA (Glu) → adenosine 5'-monophosphate(2-) + L-Glutamyl-tRNA(Glu) + diphosphate(3-) in the cytosol. Glutamyl-tRNA synthetase, encoded by BPCIENNM_01609.
- L-glutamate(1-) + H2O + NADP(3-) ⇌ 2-oxoglutarate(2-) + hydron + NADPH(4-) + ammonium in the cytosol. glutamate dehydrogenase (NADP), encoded by BPCIENNM_02400 or (BPCIENNM_00644 and BPCIENNM_00645).
- Acetyl-ACP + hydron + Malonyl-[acyl-carrier protein] → Acyl carrier protein + Acetoacetyl-ACP + CO2 in the cytosol. Beta-ketoacyl-ACP synthase, encoded by BPCIENNM_01678 or BPCIENNM_03138.
- Acyl carrier protein + ATP(4-) + tetradecanoate → adenosine 5'-monophosphate(2-) + Myristoyl-ACP (n-C14:0ACP) + diphosphate(3-) in the cytosol. Acyl-[acyl-carrier-protein] synthetase (n-C14:0), encoded by BPCIENNM_03139 and BPCIENNM_01146.
- KDO(2)-lipid IV(A) with laurate + Myristoyl-ACP (n-C14:0ACP) → Acyl carrier protein + (Kdo)2-lipid A(6-) (E. coli) in the cytosol. Endotoxin Synthesis (myristoyl transferase), encoded by BPCIENNM_02286.
- Acyl carrier protein + malonyl-CoA(5-) ⇌ coenzyme A(4-) + Malonyl-[acyl-carrier protein] in the cytosol. Malonyl-CoA-ACP transacylase, encoded by BPCIENNM_03139 and BPCIENNM_03141.
- hydron + Malonyl-[acyl-carrier protein] → Acetyl-ACP + CO2 in the cytosol. Malonyl-ACP decarboxylase, encoded by BPCIENNM_01678.
- Acyl carrier protein + acetyl-CoA(4-) ⇌ Acetyl-ACP + coenzyme A(4-) in the cytosol. Acetyl-CoA ACP transacylase, encoded by BPCIENNM_03139 and BPCIENNM_03142.
- Apoprotein + coenzyme A(4-) → Acyl carrier protein + hydron + adenosine 3',5'-bismonophosphate(4-) in the cytosol. Acyl-carrier protein synthase, encoded by BPCIENNM_01397 or BPCIENNM_00401.
- Acyl carrier protein + ATP(4-) + myristoleate → adenosine 5'-monophosphate(2-) + diphosphate(3-) + Cis-tetradec-7-enoyl-[acyl-carrier protein] (n-C14:1) in the cytosol. Acyl-[acyl-carrier-protein] synthetase  (n-C14:1), encoded by BPCIENNM_03139 and BPCIENNM_01146.
- hydron + Malonyl-[acyl-carrier protein] + Cis-tetradec-7-enoyl-[acyl-carrier protein] (n-C14:1) → 3-oxo-cis-palm-9-eoyl-[acyl-carrier protein] + Acyl carrier protein + CO2 in the cytosol. 3-oxoacyl-[acyl-carrier-protein] synthase (n-C16:1), encoded by BPCIENNM_01678.
- 3-oxo-cis-palm-9-eoyl-[acyl-carrier protein] + hydron + NADPH(4-) → (R)-3-hydroxy-cis-palm-9-eoyl-[acyl-carrier protein] + NADP(3-) in the cytosol. 3-oxoacyl-[acyl-carrier-protein] reductase (n-C16:1), encoded by BPCIENNM_03140.
- (R)-3-hydroxy-cis-palm-9-eoyl-[acyl-carrier protein] → H2O + Trans-3-cis-9-palmitoleoyl-[acyl-carrier protein] in the cytosol. 3-hydroxyacyl-[acyl-carrier-protein] dehydratase (n-C16:1), encoded by BPCIENNM_03332 or BPCIENNM_04188.
- hydron + NADH(2-) + Trans-3-cis-9-palmitoleoyl-[acyl-carrier protein] → Cis-hexadec-9-enoyl-[acyl-carrier protein] (n-C16:1) + NAD(1-) in the cytosol. Enoyl-[acyl-carrier-protein] reductase (NADH) (n-C16:1), encoded by BPCIENNM_02904.
- Cis-hexadec-9-enoyl-[acyl-carrier protein] (n-C16:1) + (KDO)2-lipid IVA(6-) → Acyl carrier protein + KDO(2)-lipid IV(A) with palmitoleoyl in the cytosol. Endotoxin Synthesis (palmitoleoyl ACP), encoded by BPCIENNM_01630.
- Acyl carrier protein + ATP(4-) + hexadecanoate → adenosine 5'-monophosphate(2-) + Palmitoyl-ACP (n-C16:0ACP) + diphosphate(3-) in the cytosol. Acyl-[acyl-carrier-protein] synthetase  (n-C16:0), encoded by BPCIENNM_03139 and BPCIENNM_01146.
- sn-glycerol 3-phosphate(2-) + Palmitoyl-ACP (n-C16:0ACP) → 1-palmitoyl-sn-glycerol 3-phosphate(2-) + Acyl carrier protein in the cytosol. Glycerol-3-phosphate acyltransferase (C16:0), encoded by BPCIENNM_03139 and BPCIENNM_04839.
- 1-palmitoyl-sn-glycerol 3-phosphate(2-) + Palmitoyl-ACP (n-C16:0ACP) → Acyl carrier protein + 1,2-dihexadecanoyl-sn-glycerol-3-phosphate(2-) in the cytosol. 1-hexadecanoyl-sn-glycerol 3-phosphate O-acyltransferase (n-C16:0), encoded by BPCIENNM_00881.
- Acyl carrier protein + ATP(4-) + palmitoleate → adenosine 5'-monophosphate(2-) + Cis-hexadec-9-enoyl-[acyl-carrier protein] (n-C16:1) + diphosphate(3-) in the cytosol. Acyl-[acyl-carrier-protein] synthetase  (n-C16:1), encoded by BPCIENNM_01146 and BPCIENNM_03139.
- hydron + Cis-hexadec-9-enoyl-[acyl-carrier protein] (n-C16:1) + Malonyl-[acyl-carrier protein] → 3-oxo-cis-vacc-11-enoyl-[acyl-carrier protein] + Acyl carrier protein + CO2 in the cytosol. 3-oxoacyl-[acyl-carrier-protein] synthase (n-C18:1), encoded by BPCIENNM_03138.
- 3-oxo-cis-vacc-11-enoyl-[acyl-carrier protein] + hydron + NADPH(4-) → (R)-3-hydroxy-cis-vacc-11-enoyl-[acyl-carrier protein] + NADP(3-) in the cytosol. 3-oxoacyl-[acyl-carrier-protein] reductase (n-C18:1), encoded by BPCIENNM_03140.
- (R)-3-hydroxy-cis-vacc-11-enoyl-[acyl-carrier protein] → H2O + Trans-3-cis-11-vacceoyl-[acyl-carrier protein] in the cytosol. 3-hydroxyacyl-[acyl-carrier-protein] dehydratase (n-C18:1), encoded by BPCIENNM_03332 or BPCIENNM_04188.
- hydron + NADH(2-) + Trans-3-cis-11-vacceoyl-[acyl-carrier protein] → NAD(1-) + Cis-octadec-11-enoyl-[acyl-carrier protein] (n-C18:1) in the cytosol. Enoyl-[acyl-carrier-protein] reductase (NADH) (n-C18:1), encoded by BPCIENNM_02904.
- sn-glycerol 3-phosphate(2-) + Cis-octadec-11-enoyl-[acyl-carrier protein] (n-C18:1) → 1-octadec-11-enoyl-sn-glycerol 3-phosphate + Acyl carrier protein in the cytosol. Glycerol-3-phosphate acyltransferase (C18:1), encoded by BPCIENNM_03139 and BPCIENNM_04839.
- 1-octadec-11-enoyl-sn-glycerol 3-phosphate + Cis-octadec-11-enoyl-[acyl-carrier protein] (n-C18:1) → Acyl carrier protein + 1,2-dioctadec-11-enoyl-sn-glycerol 3-phosphate in the cytosol. 1-octadec-7-enoyl-sn-glycerol 3-phosphate O-acyltransferase (n-C18:1), encoded by BPCIENNM_00881.
- (R)-3-Hydroxytetradecanoyl-[acyl-carrier protein] + UDP-N-acetyl-alpha-D-glucosamine(2-) ⇌ Acyl carrier protein + UDP-3-O-[(3R)-3-hydroxytetradecanoyl]-N-acetylglucosamine(2-) in the cytosol. UDP-N-acetylglucosamine acyltransferase, encoded by BPCIENNM_03139 and BPCIENNM_04187.
- Acyl carrier protein + ATP(4-) + oleate → adenosine 5'-monophosphate(2-) + Cis-octadec-11-enoyl-[acyl-carrier protein] (n-C18:1) + diphosphate(3-) in the cytosol. Acyl-[acyl-carrier-protein] synthetase  (n-C18:1), encoded by BPCIENNM_03139 and BPCIENNM_01146.
- hydron + Cis-octadec-11-enoyl-[acyl-carrier protein] (n-C18:1) + phosphate → Acyl carrier protein + Octadecanoyl-phosphate (n-C18:1) in the cytosol. Acyl-(acyl carrier protein):phosphate acyltransferase (C18:1), encoded by BPCIENNM_03139 and BPCIENNM_03143.
- Acyl carrier protein + ATP(4-) + decanoate → adenosine 5'-monophosphate(2-) + Decanoyl-ACP (n-C10:0ACP) + diphosphate(3-) in the cytosol. Acyl-[acyl-carrier-protein] synthetase  (n-C10:0), encoded by BPCIENNM_03139 and BPCIENNM_01146.
- Decanoyl-ACP (n-C10:0ACP) + hydron + Malonyl-[acyl-carrier protein] → 3-Oxododecanoyl-[acyl-carrier protein] + Acyl carrier protein + CO2 in the cytosol. 3-oxoacyl-[acyl-carrier-protein] synthase (n-C12:0), encoded by BPCIENNM_03138 or BPCIENNM_01678.
- 3-Oxododecanoyl-[acyl-carrier protein] + hydron + NADPH(4-) ⇌ (R)-3-Hydroxydodecanoyl-[acyl-carrier protein] + NADP(3-) in the cytosol. 3-oxoacyl-[acyl-carrier-protein] reductase (n-C12:0), encoded by BPCIENNM_03140.
- (R)-3-Hydroxydodecanoyl-[acyl-carrier protein] → H2O + Trans-Dodec-2-enoyl-[acyl-carrier protein] in the cytosol. 3-hydroxyacyl-[acyl-carrier-protein] dehydratase (n-C12:0), encoded by BPCIENNM_04188 or BPCIENNM_03332.
- hydron + NADPH(4-) + Trans-Dodec-2-enoyl-[acyl-carrier protein] → Dodecanoyl-ACP (n-C12:0ACP) + NADP(3-) in the cytosol. Enoyl-[acyl-carrier-protein] reductase (NADPH) (n-C12:0), encoded by BPCIENNM_02904.
- Dodecanoyl-ACP (n-C12:0ACP) + (KDO)2-lipid IVA(6-) → Acyl carrier protein + KDO(2)-lipid IV(A) with laurate in the cytosol. Endotoxin Synthesis (lauroyl transferase), encoded by BPCIENNM_03178.
- Acyl carrier protein + ATP(4-) + octanoate → adenosine 5'-monophosphate(2-) + Octanoyl-ACP (n-C8:0ACP) + diphosphate(3-) in the cytosol. Acyl-[acyl-carrier-protein] synthetase  (n-C8:0), encoded by BPCIENNM_03139 and BPCIENNM_01146.
- hydron + Malonyl-[acyl-carrier protein] + Octanoyl-ACP (n-C8:0ACP) → 3-Oxodecanoyl-[acyl-carrier protein] + Acyl carrier protein + CO2 in the cytosol. 3-oxoacyl-[acyl-carrier-protein] synthase (n-C10:0), encoded by BPCIENNM_01678 or BPCIENNM_03138.
- 3-Oxodecanoyl-[acyl-carrier protein] + hydron + NADPH(4-) ⇌ (R)-3-Hydroxydecanoyl-[acyl-carrier protein] + NADP(3-) in the cytosol. 3-oxoacyl-[acyl-carrier-protein] reductase (n-C10:0), encoded by BPCIENNM_03140.
- (R)-3-Hydroxydecanoyl-[acyl-carrier protein] → H2O + Trans-Dec-2-enoyl-[acyl-carrier protein] in the cytosol. 3-hydroxyacyl-[acyl-carrier-protein] dehydratase (n-C10:0), encoded by BPCIENNM_03332 or BPCIENNM_04188.
- Trans-Dec-2-enoyl-[acyl-carrier protein] ⇌ Cis-dec-3-enoyl-[acyl-carrier protein] (n-C10:1) in the cytosol. Trans-2-decenoyl-ACP isomerase, encoded by BPCIENNM_03332.
- Cis-dec-3-enoyl-[acyl-carrier protein] (n-C10:1) + hydron + Malonyl-[acyl-carrier protein] → 3-oxo-cis-dodec-5-enoyl-[acyl-carrier protein] + Acyl carrier protein + CO2 in the cytosol. 3-oxoacyl-[acyl-carrier-protein] synthase (n-C12:1), encoded by BPCIENNM_01678.
- 3-oxo-cis-dodec-5-enoyl-[acyl-carrier protein] + hydron + NADPH(4-) → (R)-3-hydroxy-cis-dodec-5-enoyl-[acyl-carrier protein] + NADP(3-) in the cytosol. 3-oxoacyl-[acyl-carrier-protein] reductase (n-C12:1), encoded by BPCIENNM_03140.
- (R)-3-hydroxy-cis-dodec-5-enoyl-[acyl-carrier protein] → H2O + Trans-3-cis-5-dodecenoyl-[acyl-carrier protein] in the cytosol. 3-hydroxyacyl-[acyl-carrier-protein] dehydratase (n-C12:1), encoded by BPCIENNM_03332 or BPCIENNM_04188.
- hydron + NADPH(4-) + Trans-3-cis-5-dodecenoyl-[acyl-carrier protein] → Cis-dodec-5-enoyl-[acyl-carrier protein] (n-C12:1) + NADP(3-) in the cytosol. Enoyl-[acyl-carrier-protein] reductase (NADPH) (n-C12:1), encoded by BPCIENNM_02904.
- Cis-dodec-5-enoyl-[acyl-carrier protein] (n-C12:1) + hydron + Malonyl-[acyl-carrier protein] → 3-oxo-cis-myristol-7-eoyl-[acyl-carrier protein] + Acyl carrier protein + CO2 in the cytosol. 3-oxoacyl-[acyl-carrier-protein] synthase (n-C14:1), encoded by BPCIENNM_01678.
- 3-oxo-cis-myristol-7-eoyl-[acyl-carrier protein] + hydron + NADPH(4-) → (R)-3-hydroxy-cis-myristol-7-eoyl-[acyl-carrier protein] + NADP(3-) in the cytosol. 3-oxoacyl-[acyl-carrier-protein] reductase (n-C14:1), encoded by BPCIENNM_03140.
- (R)-3-hydroxy-cis-myristol-7-eoyl-[acyl-carrier protein] → H2O + Trans-3-cis-7-myristoleoyl-[acyl-carrier protein] in the cytosol. 3-hydroxyacyl-[acyl-carrier-protein] dehydratase (n-C14:1), encoded by BPCIENNM_03332 or BPCIENNM_04188.
- hydron + NADPH(4-) + Trans-3-cis-7-myristoleoyl-[acyl-carrier protein] → NADP(3-) + Cis-tetradec-7-enoyl-[acyl-carrier protein] (n-C14:1) in the cytosol. Enoyl-[acyl-carrier-protein] reductase (NADPH) (n-C14:1), encoded by BPCIENNM_02904.
- sn-glycerol 3-phosphate(2-) + Cis-tetradec-7-enoyl-[acyl-carrier protein] (n-C14:1) → 1-tetradec-7-enoyl-sn-glycerol 3-phosphate + Acyl carrier protein in the cytosol. Glycerol-3-phosphate acyltransferase (C14:1), encoded by BPCIENNM_03139 and BPCIENNM_04839.
- 1-tetradec-7-enoyl-sn-glycerol 3-phosphate + Cis-tetradec-7-enoyl-[acyl-carrier protein] (n-C14:1) → Acyl carrier protein + 1,2-ditetradec-7-enoyl-sn-glycerol 3-phosphate in the cytosol. 1-tetradec-7-enoyl-sn-glycerol 3-phosphate O-acyltransferase (n-C14:1), encoded by BPCIENNM_00881.
- Acyl carrier protein + ATP(4-) + octadecanoate → adenosine 5'-monophosphate(2-) + Octadecanoyl-ACP (n-C18:0ACP) + diphosphate(3-) in the cytosol. Acyl-[acyl-carrier-protein] synthetase  (n-C18:0), encoded by BPCIENNM_03139 and BPCIENNM_01146.
- sn-glycerol 3-phosphate(2-) + Octadecanoyl-ACP (n-C18:0ACP) → 1-stearoyl-sn-glycero-3-phosphate(2-) + Acyl carrier protein in the cytosol. Glycerol-3-phosphate acyltransferase (C18:0), encoded by BPCIENNM_03139 and BPCIENNM_04839.
- 1-stearoyl-sn-glycero-3-phosphate(2-) + Octadecanoyl-ACP (n-C18:0ACP) → Acyl carrier protein + 1,2-dioctadecanoyl-sn-glycerol 3-phosphate in the cytosol. 1-octadecanoyl-sn-glycerol 3-phosphate O-acyltransferase (n-C18:0), encoded by BPCIENNM_00881.
- Acyl carrier protein + ATP(4-) + dodecanoate → adenosine 5'-monophosphate(2-) + Dodecanoyl-ACP (n-C12:0ACP) + diphosphate(3-) in the cytosol. Acyl-[acyl-carrier-protein] synthetase  (n-C12:0), encoded by BPCIENNM_03139 and BPCIENNM_01146.
- 1-lauroyl-sn-glycerol 3-phosphate(2-) + Dodecanoyl-ACP (n-C12:0ACP) → Acyl carrier protein + 1,2-didodecanoyl-sn-glycerol 3-phosphate in the cytosol. 1-tetradecanoyl-sn-glycerol 3-phosphate O-acyltransferase (n-C12:0), encoded by BPCIENNM_00881.
- H2O + 1,2-didodecanoyl-sn-glycerol 3-phosphate → 1,2-dilauroyl-sn-glycerol + phosphate in the cytosol. Phosphatidate phosphatase (n-C12:0), encoded by BPCIENNM_02915.
- 1,2-dilauroyl-sn-glycerol + ATP(4-) → ADP(3-) + hydron + 1,2-didodecanoyl-sn-glycerol 3-phosphate in the cytosol. Diacylglycerol kinase (n-C12:0), encoded by BPCIENNM_04838.
- CTP(4-) + hydron + 1,2-didodecanoyl-sn-glycerol 3-phosphate → CDP-1,2-didodecanoylglycerol + diphosphate(3-) in the cytosol. CDP-diacylglycerol synthetase (n-C12:0), encoded by BPCIENNM_02740.
- CDP-1,2-didodecanoylglycerol + sn-glycerol 3-phosphate(2-) → cytidine 5'-monophosphate(2-) + hydron + Phosphatidylglycerophosphate (didodecanoyl, n-C12:0) in the cytosol. Phosphatidylglycerol synthase (n-C12:0), encoded by BPCIENNM_02232.
- H2O + Phosphatidylglycerophosphate (didodecanoyl, n-C12:0) → Phosphatidylglycerol (didodecanoyl, n-C12:0) + phosphate in the cytosol. Phosphatidylglycerol phosphate phosphatase (n-C14:0), encoded by BPCIENNM_03939 or BPCIENNM_02915.
- 2-Acyl-sn-glycero-3-phosphoglycerol (n-C12:0) + Phosphatidylglycerol (didodecanoyl, n-C12:0) → Acyl phosphatidylglycerol (n-C12:0) + sn-glycero-3-phosphoglycerol(1-) in the cytosol. Lysophospholipase L2 (acyltransferase, 2-acyl-glycerophosphoglycerol, n-C12:0), encoded by BPCIENNM_00198.
- 2-Acyl-sn-glycero-3-phosphoethanolamine (n-C12:0) + Phosphatidylglycerol (didodecanoyl, n-C12:0) → Acyl phosphatidylglycerol (n-C12:0) + glycerophosphatidylethanolamine in the cytosol. Lysophospholipase L2 (acyltransferase, 2-acyl-glycerophosphoethanolamine, n-C12:0), encoded by BPCIENNM_00198.
- FAD + hydron + NADH(2-) → FADH2(2-) + NAD(1-) in the cytosol. FAD reductase, encoded by BPCIENNM_00218.
- FADH2(2-) + 2 iron(3+) → FAD + 2 iron(2+) + 2 hydron in the cytosol. Fe(III) reduction, encoded by BPCIENNM_00218.
- iron(2+) + Sirohydrochlorin → 3 hydron + siroheme(8-) in the cytosol. Sirohydrochlorin ferrochelatase, encoded by BPCIENNM_00507.
- FMN + hydron + NADPH(4-) → FMNH2(2-) + NADP(3-) in the cytosol. FMN reductase, encoded by BPCIENNM_00218 or BPCIENNM_03351 or (BPCIENNM_01221 and BPCIENNM_01222).
- FMNH2(2-) + isethionate + dioxygen → FMN + (Z)-1,2-ethenediol + H2O + hydron + sulfite in the cytosol. FMNH2-dependent monooxygenase, encoded by BPCIENNM_03353.
- FMN + H2O → phosphate + riboflavin in the cytosol. Acid phosphatase (FMN), encoded by BPCIENNM_00185 or BPCIENNM_03908 or BPCIENNM_03488.
- ATP(4-) + riboflavin → ADP(3-) + FMN + hydron in the cytosol. Riboflavin kinase, encoded by BPCIENNM_04340.
- FMN + hydron + NADH(2-) → FMNH2(2-) + NAD(1-) in the cytosol. FMN reductase, encoded by BPCIENNM_03351 or BPCIENNM_00218.
- ethanesulfonate + FMNH2(2-) + dioxygen → acetaldehyde + FMN + H2O + hydron + sulfite in the cytosol. FMNH2-dependent monooxygenase (ethanesulfonate), encoded by BPCIENNM_03353.
- 2 hydron + (6R)-5,10-methylenetetrahydrofolate(2-) + NADH(2-) → 5-Methyltetrahydrofolate + NAD(1-) in the cytosol. 5,10-methylenetetrahydrofolate reductase (NADH), encoded by BPCIENNM_00322.
- 5-Methyltetrahydrofolate + L-homocysteine zwitterion → hydron + L-methionine + (6S)-5,6,7,8-tetrahydrofolate(2-) in the cytosol. Methionine synthase, encoded by BPCIENNM_04862 or BPCIENNM_00202.
- acetyl-CoA(4-) + hydron + Malonyl-[acyl-carrier protein] → Acetoacetyl-ACP + CO2 + coenzyme A(4-) in the cytosol. Beta-ketoacyl-ACP synthase (2), encoded by BPCIENNM_03142.
- Acetoacetyl-ACP + hydron + NADPH(4-) ⇌ (3R)-3-Hydroxyacyl-[acyl-carrier protein] + NADP(3-) in the cytosol. 3-oxoacyl-[acyl-carrier-protein] reductase (n-C4:0), encoded by BPCIENNM_03140.
- (3R)-3-Hydroxyacyl-[acyl-carrier protein] → But-2-enoyl-[acyl-carrier protein] + H2O in the cytosol. 3-hydroxyacyl-[acyl-carrier-protein] dehydratase (n-C4:0), encoded by BPCIENNM_03332 or BPCIENNM_04188.
- But-2-enoyl-[acyl-carrier protein] + hydron + NADPH(4-) → Butyryl-ACP (n-C4:0ACP) + NADP(3-) in the cytosol. Enoyl-[acyl-carrier-protein] reductase (NADPH) (n-C4:0), encoded by BPCIENNM_02904.
- Butyryl-ACP (n-C4:0ACP) + hydron + Malonyl-[acyl-carrier protein] → 3-Oxohexanoyl-[acyl-carrier protein] + Acyl carrier protein + CO2 in the cytosol. 3-oxoacyl-[acyl-carrier-protein] synthase (n-C6:0), encoded by BPCIENNM_03138 or BPCIENNM_01678.
- 3-Oxohexanoyl-[acyl-carrier protein] + hydron + NADPH(4-) ⇌ (R)-3-Hydroxyhexanoyl-[acyl-carrier protein] + NADP(3-) in the cytosol. 3-oxoacyl-[acyl-carrier-protein] reductase (n-C6:0), encoded by BPCIENNM_03140.
- (R)-3-Hydroxyhexanoyl-[acyl-carrier protein] → H2O + Trans-Hex-2-enoyl-[acyl-carrier protein] in the cytosol. 3-hydroxyacyl-[acyl-carrier-protein] dehydratase (n-C6:0), encoded by BPCIENNM_03332 or BPCIENNM_04188.
- hydron + NADPH(4-) + Trans-Hex-2-enoyl-[acyl-carrier protein] → Hexanoyl-ACP (n-C6:0ACP) + NADP(3-) in the cytosol. Enoyl-[acyl-carrier-protein] reductase (NADPH) (n-C6:0), encoded by BPCIENNM_02904.
- hydron + Hexanoyl-ACP (n-C6:0ACP) + Malonyl-[acyl-carrier protein] → 3-Oxooctanoyl-[acyl-carrier protein] + Acyl carrier protein + CO2 in the cytosol. 3-oxoacyl-[acyl-carrier-protein] synthase (n-C8:0), encoded by BPCIENNM_01678 or BPCIENNM_03138.
- 3-Oxooctanoyl-[acyl-carrier protein] + hydron + NADPH(4-) ⇌ (R)-3-Hydroxyoctanoyl-[acyl-carrier protein] + NADP(3-) in the cytosol. 3-oxoacyl-[acyl-carrier-protein] reductase (n-C8:0), encoded by BPCIENNM_03140.
- (R)-3-Hydroxyoctanoyl-[acyl-carrier protein] → H2O + Trans-Oct-2-enoyl-[acyl-carrier protein] in the cytosol. 3-hydroxyacyl-[acyl-carrier-protein] dehydratase (n-C8:0), encoded by BPCIENNM_03332 or BPCIENNM_04188.
- hydron + NADPH(4-) + Trans-Oct-2-enoyl-[acyl-carrier protein] → NADP(3-) + Octanoyl-ACP (n-C8:0ACP) in the cytosol. Enoyl-[acyl-carrier-protein] reductase (NADPH) (n-C8:0), encoded by BPCIENNM_02904.
- H2O + Octanoyl-ACP (n-C8:0ACP) → Acyl carrier protein + hydron + octanoate in the cytosol. Fatty-acyl-ACP hydrolase, encoded by BPCIENNM_03954.
- CTP(4-) + hydron + 1,2-dihexadec-9-enoyl-sn-glycerol 3-phosphate → CDP-1,2-dihexadec-9-enoylglycerol + diphosphate(3-) in the cytosol. CDP-diacylglycerol synthetase (n-C16:1), encoded by BPCIENNM_04193.
- CDP-1,2-dihexadec-9-enoylglycerol + H2O → cytidine 5'-monophosphate(2-) + 2 hydron + 1,2-dihexadec-9-enoyl-sn-glycerol 3-phosphate in the cytosol. CDP-Diacylglycerol pyrophostatase (n-C16:1), encoded by BPCIENNM_00294.
- H2O + 1,2-dihexadec-9-enoyl-sn-glycerol 3-phosphate → 1,2-di-palmitoleoyl-2-sn-glycerol + phosphate in the cytosol. Phosphatidate phosphatase (n-C16:1), encoded by BPCIENNM_02915.
- 1,2-di-palmitoleoyl-2-sn-glycerol + ATP(4-) → ADP(3-) + hydron + 1,2-dihexadec-9-enoyl-sn-glycerol 3-phosphate in the cytosol. Diacylglycerol kinase (n-C16:1), encoded by BPCIENNM_04838.
- ADP(3-) + Glutaredoxin (reduced) → dADP(3-) + Glutaredoxin (oxidized) + H2O in the cytosol. Ribonucleoside-diphosphate reductase (ADP) (glutaredoxin), encoded by (BPCIENNM_01316 and BPCIENNM_01315 and BPCIENNM_03168) or (BPCIENNM_01316 and BPCIENNM_01315 and BPCIENNM_05020) or (BPCIENNM_03440 and BPCIENNM_01316 and BPCIENNM_01315) or (BPCIENNM_01316 and BPCIENNM_01315 and BPCIENNM_02510).
- Glutaredoxin (oxidized) + 2 glutathionate(1-) → Glutaredoxin (reduced) + glutathione disulfide(2-) in the cytosol. Glutaredoxin reductase, encoded by BPCIENNM_03168 or BPCIENNM_05020 or BPCIENNM_02510 or BPCIENNM_03440.
- CDP(3-) + Glutaredoxin (reduced) → dCDP(3-) + Glutaredoxin (oxidized) + H2O in the cytosol. Ribonucleoside-diphosphate reductase (CDP) (glutaredoxin), encoded by (BPCIENNM_03440 and BPCIENNM_01316 and BPCIENNM_01315) or (BPCIENNM_01316 and BPCIENNM_01315 and BPCIENNM_05020) or (BPCIENNM_01316 and BPCIENNM_01315 and BPCIENNM_03168) or (BPCIENNM_01316 and BPCIENNM_01315 and BPCIENNM_02510).
- Glutaredoxin (reduced) + UDP(3-) → dUDP(3-) + Glutaredoxin (oxidized) + H2O in the cytosol. Ribonucleoside-diphosphate reductase (UDP) (glutaredoxin), encoded by (BPCIENNM_03440 and BPCIENNM_01316 and BPCIENNM_01315) or (BPCIENNM_01316 and BPCIENNM_01315 and BPCIENNM_05020) or (BPCIENNM_01316 and BPCIENNM_01315 and BPCIENNM_02510) or (BPCIENNM_01316 and BPCIENNM_01315 and BPCIENNM_03168).
- Glutaredoxin (reduced) + 3'-phosphonato-5'-adenylyl sulfate(4-) → Glutaredoxin (oxidized) + 2 hydron + adenosine 3',5'-bismonophosphate(4-) + sulfite in the cytosol. Phosphoadenylyl-sulfate reductase (glutaredoxin), encoded by (BPCIENNM_05020 and BPCIENNM_01223) or (BPCIENNM_03440 and BPCIENNM_01223) or (BPCIENNM_03168 and BPCIENNM_01223) or (BPCIENNM_02510 and BPCIENNM_01223).
- CTP(4-) + hydron + 1,2-dioctadec-11-enoyl-sn-glycerol 3-phosphate → CDP-1,2-dioctadec-11-enoylglycerol + diphosphate(3-) in the cytosol. CDP-diacylglycerol synthetase (n-C18:1), encoded by BPCIENNM_04193.
- CDP-1,2-dioctadec-11-enoylglycerol + H2O → cytidine 5'-monophosphate(2-) + 2 hydron + 1,2-dioctadec-11-enoyl-sn-glycerol 3-phosphate in the cytosol. CDP-Diacylglycerol pyrophostatase (n-C18:1), encoded by BPCIENNM_00294.
- H2O + 1,2-dioctadec-11-enoyl-sn-glycerol 3-phosphate → 1,2-di-[(11Z)-octadecenoyl]glycerol + phosphate in the cytosol. Phosphatidate phosphatase (n-C18:1), encoded by BPCIENNM_02915.
- 1,2-di-[(11Z)-octadecenoyl]glycerol + ATP(4-) → ADP(3-) + hydron + 1,2-dioctadec-11-enoyl-sn-glycerol 3-phosphate in the cytosol. Diacylglycerol kinase (n-C18:1), encoded by BPCIENNM_04838.
- hydron + NADH(2-) + Trans-3-cis-7-myristoleoyl-[acyl-carrier protein] → NAD(1-) + Cis-tetradec-7-enoyl-[acyl-carrier protein] (n-C14:1) in the cytosol. Enoyl-[acyl-carrier-protein] reductase (NADH) (n-C14:1), encoded by BPCIENNM_02904.
- H2O + Cis-tetradec-7-enoyl-[acyl-carrier protein] (n-C14:1) → Acyl carrier protein + hydron + myristoleate in the cytosol. Fatty-acyl-ACP hydrolase, encoded by BPCIENNM_03954.
- hydron + NADPH(4-) + Trans-3-cis-11-vacceoyl-[acyl-carrier protein] → NADP(3-) + Cis-octadec-11-enoyl-[acyl-carrier protein] (n-C18:1) in the cytosol. Enoyl-[acyl-carrier-protein] reductase (NADPH) (n-C18:1), encoded by BPCIENNM_02904.
- 3-Oxotetradecanoyl-[acyl-carrier protein] + hydron + NADPH(4-) ⇌ (R)-3-Hydroxytetradecanoyl-[acyl-carrier protein] + NADP(3-) in the cytosol. 3-oxoacyl-[acyl-carrier-protein] reductase (n-C14:0), encoded by BPCIENNM_03140.
- (R)-3-Hydroxytetradecanoyl-[acyl-carrier protein] + UDP-3-O-[(3R)-3-hydroxytetradecanoyl]-alpha-D-glucosamine(1-) → Acyl carrier protein + hydron + UDP-2,3-bis(3-hydroxytetradecanoyl)glucosamine in the cytosol. UDP-3-O-(3-hydroxymyristoyl)glucosamine acyltransferase, encoded by BPCIENNM_04189.
- H2O + UDP-2,3-bis(3-hydroxytetradecanoyl)glucosamine → 2 hydron + lipid X(2-) + uridine 5'-monophosphate(2-) in the cytosol. UDP-sugar hydrolase, encoded by BPCIENNM_03829.
- CTP(4-) + hydron + 1,2-dimyrsitoylphosphatidate(2-) → CDP-1,2-ditetradecanoylglycerol + diphosphate(3-) in the cytosol. CDP-diacylglycerol synthetase (n-C14:0), encoded by BPCIENNM_04193.
- CDP-1,2-ditetradecanoylglycerol + L-serine → cytidine 5'-monophosphate(2-) + hydron + Phosphatidylserine (ditetradecanoyl, n-C14:0) in the cytosol. Phosphatidylserine syntase (n-C14:0), encoded by BPCIENNM_01374.
- hydron + Phosphatidylserine (ditetradecanoyl, n-C14:0) → CO2 + Phosphatidylethanolamine (ditetradecanoyl, n-C14:0) in the cytosol. Phosphatidylserine decarboxylase (n-C14:0), encoded by BPCIENNM_04650.
- CTP(4-) + hydron + 1,2-dioctadecanoyl-sn-glycerol 3-phosphate → CDP-1,2-dioctadecanoylglycerol + diphosphate(3-) in the cytosol. CDP-diacylglycerol synthetase (n-C18:0), encoded by BPCIENNM_04193.
- CDP-1,2-dioctadecanoylglycerol + sn-glycerol 3-phosphate(2-) → cytidine 5'-monophosphate(2-) + hydron + Phosphatidylglycerophosphate (dioctadecanoyl, n-C18:0) in the cytosol. Phosphatidylglycerol synthase (n-C18:0), encoded by BPCIENNM_02232.
- H2O + Phosphatidylglycerophosphate (dioctadecanoyl, n-C18:0) → Phosphatidylglycerol (dioctadecanoyl, n-C18:0) + phosphate in the cytosol. Phosphatidylglycerol phosphate phosphatase (n-C18:0), encoded by BPCIENNM_03939 or BPCIENNM_02915.
- 2-Acyl-sn-glycero-3-phosphoglycerol (n-C18:0) + Phosphatidylglycerol (dioctadecanoyl, n-C18:0) → Acyl phosphatidylglycerol (n-C18:0) + sn-glycero-3-phosphoglycerol(1-) in the cytosol. Lysophospholipase L2 (acyltransferase, 2-acyl-glycerophosphoglycerol, n-C18:0), encoded by BPCIENNM_00198.
- 2-octadecanoyl-sn-glycero-3-phosphoethanolamine + Phosphatidylglycerol (dioctadecanoyl, n-C18:0) → Acyl phosphatidylglycerol (n-C18:0) + glycerophosphatidylethanolamine in the cytosol. Lysophospholipase L2 (acyltransferase, 2-acyl-glycerophosphoethanolamine, n-C18:0), encoded by BPCIENNM_00198.
- CTP(4-) + hydron + 1,2-ditetradec-7-enoyl-sn-glycerol 3-phosphate → CDP-1,2-ditetradec-7-enoylglycerol + diphosphate(3-) in the cytosol. CDP-diacylglycerol synthetase (n-C14:1), encoded by BPCIENNM_04193.
- CDP-1,2-ditetradec-7-enoylglycerol + H2O → cytidine 5'-monophosphate(2-) + 2 hydron + 1,2-ditetradec-7-enoyl-sn-glycerol 3-phosphate in the cytosol. CDP-Diacylglycerol pyrophostatase (n-C14:1), encoded by BPCIENNM_00294.
- H2O + 1,2-ditetradec-7-enoyl-sn-glycerol 3-phosphate → 1,2-di-(7Z-tetradecenoyl)-sn-glycerol + phosphate in the cytosol. Phosphatidate phosphatase (n-C14:1), encoded by BPCIENNM_02915.
- 1,2-di-(7Z-tetradecenoyl)-sn-glycerol + ATP(4-) → ADP(3-) + hydron + 1,2-ditetradec-7-enoyl-sn-glycerol 3-phosphate in the cytosol. Diacylglycerol kinase (n-C14:1), encoded by BPCIENNM_04838.
- hydron + NADH(2-) + Trans-octadec-2-enoyl-[acyl-carrier protein] → NAD(1-) + Octadecanoyl-ACP (n-C18:0ACP) in the cytosol. Enoyl-[acyl-carrier-protein] reductase (NADH) (n-C18:0), encoded by BPCIENNM_02904.
- hydron + Octadecanoyl-ACP (n-C18:0ACP) + phosphate → Acyl carrier protein + Octadecanoyl-phosphate (n-C18:0) in the cytosol. Acyl-(acyl carrier protein):phosphate acyltransferase (C18:0), encoded by BPCIENNM_03139 and BPCIENNM_03143.